Metabolic pathways - Enterococcus faecalis Symbioflor 1 (part 2 of 5)
KEGG pathway efs01100
Organism: Enterococcus faecalis Symbioflor 1 (Prokaryotes > Bacteria > Bacilli > Enterococcus)
Genes are placed on KEGG's reference pathway by orthology. The organism may not use every step.

## C1-unit interconversion, prokaryotes (module M00140, complete in this genome)
(2) 5,10-Methylenetetrahydrofolate <=> 5,10-Methenyltetrahydrofolate. 5,10-Methylenetetrahydrofolate + NADP+ <=> 5,10-Methenyltetrahydrofolate + NADPH (R01220, EC 1.5.1.5). Catalysed by methylenetetrahydrofolate dehydrogenase (NADP+) / methenyltetrahydrofolate cyclohydrolase: folD (EFS1_0804).
(3) 5,10-Methenyltetrahydrofolate <=> 10-Formyltetrahydrofolate. 5,10-Methenyltetrahydrofolate + H2O <=> 10-Formyltetrahydrofolate + H+ (R01655, EC 3.5.4.9). Catalysed by methylenetetrahydrofolate dehydrogenase (NADP+) / methenyltetrahydrofolate cyclohydrolase: folD.
(4) 10-Formyltetrahydrofolate <=> Tetrahydrofolate. Tetrahydrofolate + Formate + ATP <=> ADP + Orthophosphate + 10-Formyltetrahydrofolate (R00943, EC 6.3.4.3). Catalysed by formate--tetrahydrofolate ligase: fhs (EFS1_1480).

## Coenzyme A biosynthesis, pantothenate => CoA (module M00120, complete in this genome)
(1) Pantothenate <=> D-4'-Phosphopantothenate. ATP + Pantothenate <=> ADP + D-4'-Phosphopantothenate (R03018, EC 2.7.1.33). Catalysed by type I pantothenate kinase: coaA (EFS1_0116).
(2) D-4'-Phosphopantothenate <=> (R)-4'-Phosphopantothenoyl-L-cysteine. CTP + D-4'-Phosphopantothenate + L-Cysteine <=> CMP + Diphosphate + (R)-4'-Phosphopantothenoyl-L-cysteine (R04231, EC 6.3.2.5). Catalysed by phosphopantothenate---cysteine ligase (CTP): EFS1_2126.
(3) (R)-4'-Phosphopantothenoyl-L-cysteine <=> Pantetheine 4'-phosphate. (R)-4'-Phosphopantothenoyl-L-cysteine <=> Pantetheine 4'-phosphate + CO2 (R03269, EC 4.1.1.36). Catalysed by phosphopantothenoylcysteine decarboxylase: EFS1_2127.
(4) Pantetheine 4'-phosphate <=> Dephospho-CoA. ATP + Pantetheine 4'-phosphate <=> Diphosphate + Dephospho-CoA (R03035, EC 2.7.7.3). Catalysed by pantetheine-phosphate adenylyltransferase: kdtB (EFS1_1976).
(5) Dephospho-CoA <=> CoA. ATP + Dephospho-CoA <=> ADP + CoA (R00130, EC 2.7.1.24). Catalysed by dephospho-CoA kinase: coaE (EFS1_0705).

## Galactose degradation, Leloir pathway, galactose => alpha-D-glucose-1P (module M00632, complete in this genome)
(1) D-Galactose <=> alpha-D-Galactose (R10619, EC 5.1.3.3). Catalysed by aldose 1-epimerase: EFS1_0779, galM (EFS1_0894).
(2) alpha-D-Galactose <=> alpha-D-Galactose 1-phosphate. ATP + alpha-D-Galactose <=> ADP + alpha-D-Galactose 1-phosphate (R01092, EC 2.7.1.6). Catalysed by galactokinase: galK (EFS1_0895).
(3) alpha-D-Galactose 1-phosphate + UDP-glucose <=> UDP-alpha-D-galactose + D-Glucose 1-phosphate. UDP-glucose + alpha-D-Galactose 1-phosphate <=> D-Glucose 1-phosphate + UDP-alpha-D-galactose (R00955, EC 2.7.7.12). Catalysed by UDPglucose--hexose-1-phosphate uridylyltransferase: galT-1 (EFS1_0897), galT-2 (EFS1_2245).
(4) UDP-alpha-D-galactose <=> UDP-glucose. UDP-glucose <=> UDP-alpha-D-galactose (R00291, EC 5.1.3.2). Catalysed by UDP-glucose 4-epimerase: EFS1_0493, galE-1 (EFS1_0896), EFS1_1766, galE-2 (EFS1_2246).

## Fatty acid biosynthesis, initiation (module M00082, complete in this genome)
(1) Acetyl-CoA <=> Malonyl-CoA. ATP + Acetyl-CoA + HCO3- <=> ADP + Orthophosphate + Malonyl-CoA (R00742, EC 6.4.1.2). Catalysed by acetyl-CoA carboxylase, biotin carboxylase subunit: accC (EFS1_2286); acetyl-CoA carboxylase carboxyl transferase subunit alpha: accA (EFS1_2284); acetyl-CoA carboxylase carboxyl transferase subunit beta: accD (EFS1_2285); acetyl-CoA carboxylase biotin carboxyl carrier protein: accB (EFS1_2288).
(2) Malonyl-CoA <=> Malonyl-[acyl-carrier protein]. Malonyl-CoA + Acyl-carrier protein <=> CoA + Malonyl-[acyl-carrier protein] (R01626, EC 2.3.1.39). Catalysed by [acyl-carrier-protein] S-malonyltransferase: fabD (EFS1_2291).
(3) From the substrate of step 1: Acetyl-CoA <=> Acetyl-[acyl-carrier protein]. Reaction R01624. No gene is listed for this step.
(4) Acetyl-[acyl-carrier protein] + Malonyl-[acyl-carrier protein] <=> Acetoacetyl-[acp]. Reaction R04355 (fabF-1, fabF-2), as in step 1 of module M00083.
- Alternative to steps 3-4: Acetyl-CoA + Malonyl-[acyl-carrier protein] <=> Acetoacetyl-[acp]. Acetyl-CoA + Malonyl-[acyl-carrier protein] <=> Acetoacetyl-[acp] + CoA + CO2 (R10707, EC 2.3.1.180). Catalysed by 3-oxoacyl-[acyl-carrier-protein] synthase III: fabH (EFS1_2294).

## Pyruvate oxidation, pyruvate => acetyl-CoA (module M00307, complete in this genome)
(1) Pyruvate + Thiamin diphosphate => 2-(alpha-Hydroxyethyl)thiamine diphosphate. Pyruvate + Thiamin diphosphate <=> 2-(alpha-Hydroxyethyl)thiamine diphosphate + CO2 (R00014, EC 1.2.4.1, 2.2.1.6). Catalysed by pyruvate dehydrogenase E1 component subunit alpha: pdhA (EFS1_1172); pyruvate dehydrogenase E1 component subunit beta: pdhB (EFS1_1173); acetolactate synthase I/II/III large subunit: alsS (EFS1_1037).
(2) 2-(alpha-Hydroxyethyl)thiamine diphosphate + Enzyme N6-(lipoyl)lysine <=> [Dihydrolipoyllysine-residue acetyltransferase] S-acetyldihydrolipoyllysine + Thiamin diphosphate (R03270, EC 1.2.4.1). Catalysed by pyruvate dehydrogenase E1 component subunit alpha: pdhA; pyruvate dehydrogenase E1 component subunit beta: pdhB.
(3) [Dihydrolipoyllysine-residue acetyltransferase] S-acetyldihydrolipoyllysine => Acetyl-CoA + Enzyme N6-(dihydrolipoyl)lysine. Acetyl-CoA + Enzyme N6-(dihydrolipoyl)lysine <=> CoA + [Dihydrolipoyllysine-residue acetyltransferase] S-acetyldihydrolipoyllysine (R02569, EC 2.3.1.12). Catalysed by pyruvate dehydrogenase E2 component (dihydrolipoyllysine-residue acetyltransferase): pdhC (EFS1_1174).
- Alternative to steps 1-3: Pyruvate <=> Acetyl-CoA. Pyruvate + CoA + NAD+ <=> Acetyl-CoA + CO2 + NADH + H+ (R00209, EC 1.2.1.104). Catalysed by pyruvate dehydrogenase E1 component subunit alpha: pdhA; pyruvate dehydrogenase E1 component subunit beta: pdhB; dihydrolipoyl dehydrogenase: pdhD (EFS1_1175), bkdD (EFS1_1417); pyruvate dehydrogenase E2 component (dihydrolipoyllysine-residue acetyltransferase): pdhC. Alternatively: 2 Reduced ferredoxin + Acetyl-CoA + CO2 + 2 H+ <=> 2 Oxidized ferredoxin + Pyruvate + CoA (R01196, EC 1.2.7.1). Catalysed by pyruvate-ferredoxin/flavodoxin oxidoreductase: EFS1_1758, EFS1_2037. Alternatively: Pyruvate + CoA + Oxidized flavodoxin <=> Acetyl-CoA + CO2 + Reduced flavodoxin (R10866, EC 1.2.8.1). Catalysed by pyruvate-ferredoxin/flavodoxin oxidoreductase: EFS1_1758, EFS1_2037.
(4) Enzyme N6-(dihydrolipoyl)lysine <=> Enzyme N6-(lipoyl)lysine. Enzyme N6-(dihydrolipoyl)lysine + NAD+ <=> Enzyme N6-(lipoyl)lysine + NADH + H+ (R07618, EC 1.8.1.4). Catalysed by dihydrolipoyl dehydrogenase: pdhD, bkdD.

## dTDP-L-Rha biosynthesis, Glc-1P => dTDP-L-Rha (module M00793, complete in this genome)
(1) D-Glucose 1-phosphate <=> dTDP-glucose. dTTP + D-Glucose 1-phosphate <=> Diphosphate + dTDP-glucose (R02328, EC 2.7.7.24). Catalysed by glucose-1-phosphate thymidylyltransferase: EFS1_1789.
(2) dTDP-glucose <=> dTDP-4-oxo-6-deoxy-D-glucose. dTDP-glucose <=> dTDP-4-oxo-6-deoxy-D-glucose + H2O (R06513, EC 4.2.1.46). Catalysed by dTDP-glucose 4,6-dehydratase: EFS1_1787.
(3) dTDP-4-oxo-6-deoxy-D-glucose <=> dTDP-4-dehydro-beta-L-rhamnose (R06514, EC 5.1.3.13). Catalysed by dTDP-4-dehydrorhamnose 3,5-epimerase: EFS1_1788.
(4) dTDP-4-dehydro-beta-L-rhamnose <=> dTDP-L-rhamnose. dTDP-L-rhamnose + NADP+ <=> dTDP-4-dehydro-beta-L-rhamnose + NADPH + H+ (R02777, EC 1.1.1.133). Catalysed by dTDP-4-dehydrorhamnose reductase: EFS1_1786.

## Thiamine salvage pathway, HMP/HET => TMP (module M00899, complete in this genome)
(1) 5-(2-Hydroxyethyl)-4-methylthiazole <=> 4-Methyl-5-(2-phosphooxyethyl)thiazole. ATP + 5-(2-Hydroxyethyl)-4-methylthiazole <=> ADP + 4-Methyl-5-(2-phosphooxyethyl)thiazole (R04448, EC 2.7.1.50). Catalysed by hydroxyethylthiazole kinase: thiM (EFS1_2241).
(2) New starting compound: 4-Amino-5-hydroxymethyl-2-methylpyrimidine <=> 4-Amino-2-methyl-5-(phosphooxymethyl)pyrimidine. ATP + 4-Amino-5-hydroxymethyl-2-methylpyrimidine <=> ADP + 4-Amino-2-methyl-5-(phosphooxymethyl)pyrimidine (R03471, EC 2.7.1.49). Catalysed by hydroxymethylpyrimidine/phosphomethylpyrimidine kinase: thiD-3 (EFS1_2239).
(3) 4-Amino-2-methyl-5-(phosphooxymethyl)pyrimidine <=> 4-Amino-5-hydroxymethyl-2-methylpyrimidine diphosphate. ATP + 4-Amino-2-methyl-5-(phosphooxymethyl)pyrimidine <=> ADP + 4-Amino-5-hydroxymethyl-2-methylpyrimidine diphosphate (R04509, EC 2.7.4.7). Catalysed by hydroxymethylpyrimidine/phosphomethylpyrimidine kinase: thiD-3.
(4) 4-Amino-5-hydroxymethyl-2-methylpyrimidine diphosphate + 4-Methyl-5-(2-phosphooxyethyl)thiazole <=> Thiamin monophosphate. 4-Amino-5-hydroxymethyl-2-methylpyrimidine diphosphate + 4-Methyl-5-(2-phosphooxyethyl)thiazole <=> Diphosphate + Thiamin monophosphate (R03223, EC 2.5.1.3). Catalysed by thiamine-phosphate pyrophosphorylase: thiE (EFS1_2240).

## C10-C20 isoprenoid biosynthesis, bacteria (module M00364, complete in this genome)
(1) Dimethylallyl diphosphate + Isopentenyl diphosphate <=> Geranyl diphosphate. Dimethylallyl diphosphate + Isopentenyl diphosphate <=> Diphosphate + Geranyl diphosphate (R01658, EC 2.5.1.1). Catalysed by geranylgeranyl diphosphate synthase, type II: ispA (EFS1_0807).
(2) Geranyl diphosphate + Isopentenyl diphosphate <=> trans,trans-Farnesyl diphosphate. Geranyl diphosphate + Isopentenyl diphosphate <=> Diphosphate + trans,trans-Farnesyl diphosphate (R02003, EC 2.5.1.10). Catalysed by geranylgeranyl diphosphate synthase, type II: ispA.
(3) trans,trans-Farnesyl diphosphate + Isopentenyl diphosphate <=> Geranylgeranyl diphosphate. trans,trans-Farnesyl diphosphate + Isopentenyl diphosphate <=> Diphosphate + Geranylgeranyl diphosphate (R02061, EC 2.5.1.29). Catalysed by geranylgeranyl diphosphate synthase, type II: ispA.

## Proline biosynthesis, glutamate => proline (module M00015, complete in this genome)
(1) L-Glutamate <=> L-Glutamyl 5-phosphate. ATP + L-Glutamate <=> ADP + L-Glutamyl 5-phosphate (R00239, EC 2.7.2.11). Catalysed by glutamate 5-kinase: proB (EFS1_0039).
(2) L-Glutamyl 5-phosphate <=> L-Glutamate 5-semialdehyde. L-Glutamate 5-semialdehyde + Orthophosphate + NADP+ <=> L-Glutamyl 5-phosphate + NADPH + H+ (R03313, EC 1.2.1.41). Catalysed by glutamate-5-semialdehyde dehydrogenase: proA (EFS1_0038).
(3) L-Glutamate 5-semialdehyde <=> (S)-1-Pyrroline-5-carboxylate. L-Glutamate 5-semialdehyde <=> (S)-1-Pyrroline-5-carboxylate + H2O (R03314). Non-enzymatic.
(4) (S)-1-Pyrroline-5-carboxylate <=> L-Proline. L-Proline + NADP+ <=> (S)-1-Pyrroline-5-carboxylate + NADPH + H+ (R01251, EC 1.5.1.2). Catalysed by pyrroline-5-carboxylate reductase: proC-1 (EFS1_0784), proC-2 (EFS1_1949).

## UDP-Glc biosynthesis, Glc => UDP-Glc (module M00549, complete in this genome)
(1) alpha-D-Glucose <=> alpha-D-Glucose 6-phosphate. Reaction R01786 (glcK), as in step 1 of module M00001.
(2) alpha-D-Glucose 6-phosphate <=> D-Glucose 1-phosphate. D-Glucose 1-phosphate <=> alpha-D-Glucose 6-phosphate (R00959, EC 5.4.2.2). Catalysed by phosphoglucomutase: pgmA (EFS1_1950).
(3) D-Glucose 1-phosphate <=> UDP-glucose. UTP + D-Glucose 1-phosphate <=> Diphosphate + UDP-glucose (R00289, EC 2.7.7.9). Catalysed by UTP--glucose-1-phosphate uridylyltransferase: galU (EFS1_1556).

## Cysteine biosynthesis, serine => cysteine (module M00021, complete in this genome)
(1) L-Serine <=> O-Acetyl-L-serine. L-Serine + Acetyl-CoA <=> O-Acetyl-L-serine + CoA (R00586, EC 2.3.1.30). Catalysed by serine O-acetyltransferase: cysE (EFS1_0045).
(2) O-Acetyl-L-serine + Hydrogen sulfide <=> L-Cysteine. O-Acetyl-L-serine + Hydrogen sulfide <=> L-Cysteine + Acetate (R00897, EC 2.5.1.47). Catalysed by cysteine synthase: cysM-1 (EFS1_0230), cysM-2 (EFS1_1340).

## Phosphate acetyltransferase-acetate kinase pathway, acetyl-CoA => acetate (module M00579, complete in this genome)
(1) Acetyl-CoA <=> Acetyl phosphate. Acetyl-CoA + Orthophosphate <=> CoA + Acetyl phosphate (R00230, EC 2.3.1.8). Catalysed by phosphate acetyltransferase: pta (EFS1_0774).
(2) Acetyl phosphate <=> Acetate. ATP + Acetate <=> ADP + Acetyl phosphate (R00315, EC 2.7.2.1). Catalysed by acetate kinase: ackA (EFS1_1705).

## Pentose phosphate pathway (Pentose phosphate cycle) (module M00004, partly present)
(1) beta-D-Glucose 6-phosphate <=> D-Glucono-1,5-lactone 6-phosphate. Reaction R02736 (zwf), as in step 1 of module M00006. Alternatively: Reaction R10907 (zwf), as in step 1 of module M00006.
(2) D-Glucono-1,5-lactone 6-phosphate <=> 6-Phospho-D-gluconate. Reaction R02035 (EFS1_1645), as in step 2 of module M00006.
(3) 6-Phospho-D-gluconate <=> D-Ribulose 5-phosphate. Reaction R01528 (gnd-1, gnd-2), as in step 3 of module M00006. Alternatively: Reaction R10221 (gnd-1, gnd-2), as in step 3 of module M00006.
(4) D-Ribulose 5-phosphate <=> D-Xylulose 5-phosphate (R01529, EC 5.1.3.1). Catalysed by ribulose-phosphate 3-epimerase: rpe (EFS1_2547).
(5) From the product of step 3: D-Ribulose 5-phosphate <=> D-Ribose 5-phosphate. D-Ribose 5-phosphate <=> D-Ribulose 5-phosphate (R01056, EC 5.3.1.6). Catalysed by ribose 5-phosphate isomerase A: rpiA (EFS1_0140).
(6) D-Ribose 5-phosphate + D-Xylulose 5-phosphate <=> Sedoheptulose 7-phosphate + D-Glyceraldehyde 3-phosphate. Sedoheptulose 7-phosphate + D-Glyceraldehyde 3-phosphate <=> D-Ribose 5-phosphate + D-Xylulose 5-phosphate (R01641, EC 2.2.1.1). Catalysed by transketolase: tkt (EFS1_1337).
(7) Sedoheptulose 7-phosphate + D-Glyceraldehyde 3-phosphate <=> D-Erythrose 4-phosphate + D-Fructose 6-phosphate. Reaction R08575. No gene is listed for this step.
(8) D-Erythrose 4-phosphate + D-Xylulose 5-phosphate <=> D-Fructose 6-phosphate + D-Glyceraldehyde 3-phosphate. D-Fructose 6-phosphate + D-Glyceraldehyde 3-phosphate <=> D-Erythrose 4-phosphate + D-Xylulose 5-phosphate (R01067, EC 2.2.1.1). Catalysed by transketolase: tkt.
(9) D-Fructose 6-phosphate <=> alpha-D-Glucose 6-phosphate. Reaction R13199 (pgi), as in step 2 of module M00001.
(10) alpha-D-Glucose 6-phosphate <=> beta-D-Glucose 6-phosphate (R02739, EC 5.3.1.9). Catalysed by glucose-6-phosphate isomerase: pgi.

## Reductive pentose phosphate cycle (Calvin cycle) (module M00165, partly present)
(1) CO2 + D-Ribulose 1,5-bisphosphate <=> 3-Phospho-D-glycerate. Reaction R00024. No gene is listed for this step.
(2) 3-Phospho-D-glycerate <=> 3-Phospho-D-glyceroyl phosphate. Reaction R01512 (pgk), as in step 7 of module M00001.
(3) 3-Phospho-D-glyceroyl phosphate <=> D-Glyceraldehyde 3-phosphate. Reaction R01061 (EFS1_1283, gap), as in step 6 of module M00001.
(4) D-Glyceraldehyde 3-phosphate <=> Glycerone phosphate. Reaction R01015 (tpi), as in step 5 of module M00001.
(5) D-Glyceraldehyde 3-phosphate + Glycerone phosphate <=> D-Fructose 1,6-bisphosphate. Reaction R01068 (fba), as in step 4 of module M00001.
(6) D-Fructose 1,6-bisphosphate <=> D-Fructose 6-phosphate. D-Fructose 1,6-bisphosphate + H2O <=> D-Fructose 6-phosphate + Orthophosphate (R00762, EC 3.1.3.11). Catalysed by fructose-1,6-bisphosphatase III: fbp (EFS1_1257).
(7) D-Fructose 6-phosphate + D-Glyceraldehyde 3-phosphate <=> D-Erythrose 4-phosphate + D-Xylulose 5-phosphate. Reaction R01067 (tkt), as in step 8 of module M00004.
(8) D-Erythrose 4-phosphate + Glycerone phosphate <=> Sedoheptulose 1,7-bisphosphate. Sedoheptulose 1,7-bisphosphate <=> Glycerone phosphate + D-Erythrose 4-phosphate (R01829, EC 4.1.2.13). Catalysed by fructose-bisphosphate aldolase, class II: fba.
(9) From the product of step 7: D-Erythrose 4-phosphate + D-Fructose 6-phosphate <=> Sedoheptulose 7-phosphate + D-Glyceraldehyde 3-phosphate. Reaction R08575. No gene is listed for this step.
(10) From the product of step 8: Sedoheptulose 1,7-bisphosphate <=> Sedoheptulose 7-phosphate. Reaction R01845. No gene is listed for this step.
(11) Sedoheptulose 7-phosphate + D-Glyceraldehyde 3-phosphate <=> D-Ribose 5-phosphate + D-Xylulose 5-phosphate. Reaction R01641 (tkt), as in step 6 of module M00004.
(12) D-Ribose 5-phosphate <=> D-Ribulose 5-phosphate. Reaction R01056 (rpiA), as in step 5 of module M00004.
(13) From the product of step 11: D-Xylulose 5-phosphate <=> D-Ribulose 5-phosphate. Reaction R01529 (rpe), as in step 4 of module M00004.
(14) D-Ribulose 5-phosphate <=> D-Ribulose 1,5-bisphosphate. Reaction R01523. No gene is listed for this step.

## Menaquinone biosynthesis, chorismate (+ polyprenyl-PP) => menaquinol (module M00116, partly present)
(1) Chorismate <=> Isochorismate (R01717, EC 5.4.4.2). Catalysed by menaquinone-specific isochorismate synthase: menF (EFS1_0327).
(2) Isochorismate <=> 2-Succinyl-5-enolpyruvyl-6-hydroxy-3-cyclohexene-1-carboxylate. Isochorismate + 2-Oxoglutarate <=> 2-Succinyl-5-enolpyruvyl-6-hydroxy-3-cyclohexene-1-carboxylate + CO2 (R08165, EC 2.2.1.9). Catalysed by 2-succinyl-5-enolpyruvyl-6-hydroxy-3-cyclohexene-1-carboxylate synthase: menD (EFS1_0328).
(3) 2-Succinyl-5-enolpyruvyl-6-hydroxy-3-cyclohexene-1-carboxylate <=> (1R,6R)-6-Hydroxy-2-succinylcyclohexa-2,4-diene-1-carboxylate. 2-Succinyl-5-enolpyruvyl-6-hydroxy-3-cyclohexene-1-carboxylate <=> (1R,6R)-6-Hydroxy-2-succinylcyclohexa-2,4-diene-1-carboxylate + Pyruvate (R08166, EC 4.2.99.20). Catalysed by 2-succinyl-6-hydroxy-2,4-cyclohexadiene-1-carboxylate synthase: menH (EFS1_0329).
(4) (1R,6R)-6-Hydroxy-2-succinylcyclohexa-2,4-diene-1-carboxylate <=> 2-Succinylbenzoate. 2-Succinylbenzoate + H2O <=> (1R,6R)-6-Hydroxy-2-succinylcyclohexa-2,4-diene-1-carboxylate (R04031, EC 4.2.1.113). Catalysed by o-succinylbenzoate synthase: menC (EFS1_0330).
(5) 2-Succinylbenzoate <=> 2-Succinylbenzoyl-CoA. ATP + 2-Succinylbenzoate + CoA <=> AMP + Diphosphate + 2-Succinylbenzoyl-CoA (R04030, EC 6.2.1.26). Catalysed by o-succinylbenzoate---CoA ligase: menE (EFS1_0326).
(6) 2-Succinylbenzoyl-CoA <=> 1,4-Dihydroxy-2-naphthoyl-CoA. 2-Succinylbenzoyl-CoA <=> 1,4-Dihydroxy-2-naphthoyl-CoA + H2O (R07263, EC 4.1.3.36). Catalysed by naphthoate synthase: menB (EFS1_0325).
(7) 1,4-Dihydroxy-2-naphthoyl-CoA <=> 1,4-Dihydroxy-2-naphthoate. 1,4-Dihydroxy-2-naphthoyl-CoA + H2O <=> 1,4-Dihydroxy-2-naphthoate + CoA (R07262, EC 3.1.2.28). Catalysed by 1,4-dihydroxy-2-naphthoyl-CoA hydrolase: EFS1_0324.
(8) 1,4-Dihydroxy-2-naphthoate + all-trans-Polyprenyl diphosphate <=> Demethylmenaquinol. all-trans-Polyprenyl diphosphate + 1,4-Dihydroxy-2-naphthoate <=> Demethylmenaquinol + Diphosphate + CO2 (R10757, EC 2.5.1.74). Catalysed by 1,4-dihydroxy-2-naphthoate polyprenyltransferase: EFS1_1720, ubiA (EFS1_2663).
(9) Demethylmenaquinol <=> Menaquinol. Reaction R09736. No gene is listed for this step.

## Pimeloyl-ACP biosynthesis, BioC-BioH pathway, malonyl-ACP => pimeloyl-ACP (module M00572, partly present)
(1) Malonyl-[acyl-carrier protein] <=> Malonyl-[acp] methyl ester. Reaction R09543. No gene is listed for this step.
(2) Malonyl-[acp] methyl ester <=> 3-Ketoglutaryl-[acp] methyl ester. Malonyl-[acp] methyl ester + Malonyl-[acyl-carrier protein] <=> 3-Ketoglutaryl-[acp] methyl ester + CO2 + Acyl-carrier protein (R10115, EC 2.3.1.179). Catalysed by 3-oxoacyl-[acyl-carrier-protein] synthase II: fabF-1, fabF-2.
(3) 3-Ketoglutaryl-[acp] methyl ester <=> 3-Hydroxyglutaryl-[acp] methyl ester. 3-Ketoglutaryl-[acp] methyl ester + NADPH + H+ <=> 3-Hydroxyglutaryl-[acp] methyl ester + NADP+ (R10116, EC 1.1.1.100). Catalysed by 3-oxoacyl-[acyl-carrier protein] reductase: EFS1_1423, fabG-1, fabG-2.
(4) 3-Hydroxyglutaryl-[acp] methyl ester <=> Enoylglutaryl-[acp] methyl ester. 3-Hydroxyglutaryl-[acp] methyl ester <=> Enoylglutaryl-[acp] methyl ester + H2O (R10117, EC 4.2.1.59). Catalysed by 3-hydroxyacyl-[acyl-carrier-protein] dehydratase: fabZ-2, fabZ-1.
(5) Enoylglutaryl-[acp] methyl ester <=> Glutaryl-[acp] methyl ester. Enoylglutaryl-[acp] methyl ester + NADPH + H+ <=> Glutaryl-[acp] methyl ester + NADP+ (R10118, EC 1.3.1.10). Catalysed by enoyl-[acyl-carrier protein] reductase I: fabI.
(6) Glutaryl-[acp] methyl ester <=> 3-Ketopimeloyl-[acp] methyl ester. Glutaryl-[acp] methyl ester + Malonyl-[acyl-carrier protein] <=> 3-Ketopimeloyl-[acp] methyl ester + CO2 + Acyl-carrier protein (R10119, EC 2.3.1.179). Catalysed by 3-oxoacyl-[acyl-carrier-protein] synthase II: fabF-1, fabF-2.
(7) 3-Ketopimeloyl-[acp] methyl ester <=> 3-Hydroxypimeloyl-[acp] methyl ester. 3-Ketopimeloyl-[acp] methyl ester + NADPH + H+ <=> 3-Hydroxypimeloyl-[acp] methyl ester + NADP+ (R10120, EC 1.1.1.100). Catalysed by 3-oxoacyl-[acyl-carrier protein] reductase: EFS1_1423, fabG-1, fabG-2.
(8) 3-Hydroxypimeloyl-[acp] methyl ester <=> Enoylpimeloyl-[acp] methyl ester. 3-Hydroxypimeloyl-[acp] methyl ester <=> Enoylpimeloyl-[acp] methyl ester + H2O (R10121, EC 4.2.1.59). Catalysed by 3-hydroxyacyl-[acyl-carrier-protein] dehydratase: fabZ-2, fabZ-1.
(9) Enoylpimeloyl-[acp] methyl ester <=> Pimeloyl-[acyl-carrier protein] methyl ester. Enoylpimeloyl-[acp] methyl ester + NADPH + H+ <=> Pimeloyl-[acyl-carrier protein] methyl ester + NADP+ (R10122, EC 1.3.1.10). Catalysed by enoyl-[acyl-carrier protein] reductase I: fabI.
(10) Pimeloyl-[acyl-carrier protein] methyl ester <=> Pimeloyl-[acyl-carrier protein]. Reaction R09725. No gene is listed for this step.

## De novo pyrimidine biosynthesis, glutamine (+ PRPP) => UMP (module M00051, partly present)
(1) L-Glutamine <=> Carbamoyl phosphate. 2 ATP + L-Glutamine + HCO3- + H2O <=> 2 ADP + Orthophosphate + L-Glutamate + Carbamoyl phosphate (R00575, EC 6.3.5.5). Catalysed by carbamoyl-phosphate synthase large subunit: carB (EFS1_1471); carbamoyl-phosphate synthase small subunit: carA (EFS1_1472).
(2) Carbamoyl phosphate <=> N-Carbamoyl-L-aspartate. Carbamoyl phosphate + L-Aspartate <=> Orthophosphate + N-Carbamoyl-L-aspartate (R01397, EC 2.1.3.2). Catalysed by aspartate carbamoyltransferase catalytic subunit: pyrB (EFS1_1474).
(3) N-Carbamoyl-L-aspartate <=> (S)-Dihydroorotate. (S)-Dihydroorotate + H2O <=> N-Carbamoyl-L-aspartate (R01993, EC 3.5.2.3). Catalysed by dihydroorotase: EFS1_0665, pyrC (EFS1_1473).
(4) (S)-Dihydroorotate <=> Orotate. (S)-Dihydroorotate + Fumarate <=> Orotate + Succinate (R01867, EC 1.3.98.1). Catalysed by dihydroorotate dehydrogenase (fumarate): pyrD-1 (EFS1_0226). Alternatively: (S)-Dihydroorotate + NAD+ <=> Orotate + H+ + NADH (R01869, EC 1.3.1.14). Catalysed by dihydroorotate dehydrogenase electron transfer subunit: pyrK (EFS1_1470); dihydroorotate dehydrogenase (NAD+) catalytic subunit: pyrD-2 (EFS1_1469).
(5) Orotate + 5-Phospho-alpha-D-ribose 1-diphosphate <=> Orotidine 5'-phosphate. Orotidine 5'-phosphate + Diphosphate <=> Orotate + 5-Phospho-alpha-D-ribose 1-diphosphate (R01870, EC 2.4.2.10). Catalysed by orotate phosphoribosyltransferase: pyrE (EFS1_1467).
(6) Orotidine 5'-phosphate <=> UMP. Orotidine 5'-phosphate <=> UMP + CO2 (R00965, EC 4.1.1.23). Catalysed by orotidine-5'-phosphate decarboxylase: pyrF (EFS1_1468).

## Shikimate pathway, phosphoenolpyruvate + erythrose-4P => chorismate (module M00022, partly present)
(1) Phosphoenolpyruvate + D-Erythrose 4-phosphate <=> 2-Dehydro-3-deoxy-D-arabino-heptonate 7-phosphate. Phosphoenolpyruvate + D-Erythrose 4-phosphate + H2O <=> 2-Dehydro-3-deoxy-D-arabino-heptonate 7-phosphate + Orthophosphate (R01826, EC 2.5.1.54). Catalysed by 3-deoxy-7-phosphoheptulonate synthase: aroF (EFS1_1318).
(2) 2-Dehydro-3-deoxy-D-arabino-heptonate 7-phosphate <=> 3-Dehydroquinate. 2-Dehydro-3-deoxy-D-arabino-heptonate 7-phosphate <=> 3-Dehydroquinate + Orthophosphate (R03083, EC 4.2.3.4). Catalysed by 3-dehydroquinate synthase: aroB (EFS1_1319).
(3) 3-Dehydroquinate <=> 3-Dehydroshikimate. 3-Dehydroquinate <=> 3-Dehydroshikimate + H2O (R03084, EC 4.2.1.10). Catalysed by 3-dehydroquinate dehydratase I: aroD (EFS1_1485).
(4) 3-Dehydroshikimate <=> Shikimate. Reaction R02413. No gene is listed for this step.
(5) Shikimate <=> Shikimate 3-phosphate. ATP + Shikimate <=> ADP + Shikimate 3-phosphate (R02412, EC 2.7.1.71). Catalysed by shikimate kinase: aroK (EFS1_1323).
(6) Shikimate 3-phosphate <=> 5-O-(1-Carboxyvinyl)-3-phosphoshikimate. Phosphoenolpyruvate + Shikimate 3-phosphate <=> Orthophosphate + 5-O-(1-Carboxyvinyl)-3-phosphoshikimate (R03460, EC 2.5.1.19). Catalysed by 3-phosphoshikimate 1-carboxyvinyltransferase: aroA (EFS1_1322).
(7) 5-O-(1-Carboxyvinyl)-3-phosphoshikimate <=> Chorismate. 5-O-(1-Carboxyvinyl)-3-phosphoshikimate <=> Chorismate + Orthophosphate (R01714, EC 4.2.3.5). Catalysed by chorismate synthase: aroC (EFS1_1320).

## C5 isoprenoid biosynthesis, mevalonate pathway (module M00095, partly present)
(1) Acetyl-CoA <=> Acetoacetyl-CoA. Reaction R00238. No gene is listed for this step.
(2) Acetoacetyl-CoA + Acetyl-CoA <=> (S)-3-Hydroxy-3-methylglutaryl-CoA. (S)-3-Hydroxy-3-methylglutaryl-CoA + CoA <=> Acetyl-CoA + H2O + Acetoacetyl-CoA (R01978, EC 2.3.3.10). Catalysed by hydroxymethylglutaryl-CoA synthase: EFS1_1183.
(3) (S)-3-Hydroxy-3-methylglutaryl-CoA <=> (R)-Mevalonate. Reaction R02082. No gene is listed for this step.
(4) (R)-Mevalonate <=> (R)-5-Phosphomevalonate. ATP + (R)-Mevalonate <=> ADP + (R)-5-Phosphomevalonate (R02245, EC 2.7.1.36). Catalysed by mevalonate kinase: mvk (EFS1_0729).
(5) (R)-5-Phosphomevalonate <=> (R)-5-Diphosphomevalonate. ATP + (R)-5-Phosphomevalonate <=> ADP + (R)-5-Diphosphomevalonate (R03245, EC 2.7.4.2). Catalysed by phosphomevalonate kinase: EFS1_0727.
(6) (R)-5-Diphosphomevalonate <=> Isopentenyl diphosphate. ATP + (R)-5-Diphosphomevalonate <=> ADP + Orthophosphate + Isopentenyl diphosphate + CO2 (R01121, EC 4.1.1.33). Catalysed by diphosphomevalonate decarboxylase: mvaD (EFS1_0728).
(7) Isopentenyl diphosphate <=> Dimethylallyl diphosphate (R01123, EC 5.3.3.2). Catalysed by isopentenyl-diphosphate Delta-isomerase: fni (EFS1_0726).

## C5 isoprenoid biosynthesis, non-mevalonate pathway (module M00096, partly present)
(1) D-Glyceraldehyde 3-phosphate + Pyruvate <=> 1-Deoxy-D-xylulose 5-phosphate. Reaction R05636. No gene is listed for this step.
(2) 1-Deoxy-D-xylulose 5-phosphate <=> 2-C-Methyl-D-erythritol 4-phosphate. Reaction R05688. No gene is listed for this step.
(3) 2-C-Methyl-D-erythritol 4-phosphate <=> 4-(Cytidine 5'-diphospho)-2-C-methyl-D-erythritol. 2-C-Methyl-D-erythritol 4-phosphate + CTP <=> 4-(Cytidine 5'-diphospho)-2-C-methyl-D-erythritol + Diphosphate (R05633, EC 2.7.7.60). Catalysed by 2-C-methyl-D-erythritol 4-phosphate cytidylyltransferase: ispD (EFS1_1772).
(4) 4-(Cytidine 5'-diphospho)-2-C-methyl-D-erythritol <=> 2-Phospho-4-(cytidine 5'-diphospho)-2-C-methyl-D-erythritol. 4-(Cytidine 5'-diphospho)-2-C-methyl-D-erythritol + ATP <=> 2-Phospho-4-(cytidine 5'-diphospho)-2-C-methyl-D-erythritol + ADP (R05634, EC 2.7.1.148). Catalysed by 4-diphosphocytidyl-2-C-methyl-D-erythritol kinase: ispE (EFS1_0052).
(5) 2-Phospho-4-(cytidine 5'-diphospho)-2-C-methyl-D-erythritol <=> 2-C-Methyl-D-erythritol 2,4-cyclodiphosphate. 2-Phospho-4-(cytidine 5'-diphospho)-2-C-methyl-D-erythritol <=> 2-C-Methyl-D-erythritol 2,4-cyclodiphosphate + CMP (R05637, EC 4.6.1.12). Catalysed by 2-C-methyl-D-erythritol 2,4-cyclodiphosphate synthase: ispF (EFS1_0043).
(6) 2-C-Methyl-D-erythritol 2,4-cyclodiphosphate <=> 1-Hydroxy-2-methyl-2-butenyl 4-diphosphate. Reaction R08689 or R10859. No gene is listed for this step.
(7) 1-Hydroxy-2-methyl-2-butenyl 4-diphosphate <=> Isopentenyl diphosphate. Reaction R05884. No gene is listed for this step.
(8) Isopentenyl diphosphate <=> Dimethylallyl diphosphate. Reaction R01123 (fni), as in step 7 of module M00095.

## Semi-phosphorylative Entner-Doudoroff pathway, gluconate => glycerate-3P (module M00308, partly present)
(1) D-Gluconic acid <=> 2-Dehydro-3-deoxy-D-gluconate. Reaction R01538. No gene is listed for this step.
(2) 2-Dehydro-3-deoxy-D-gluconate <=> 2-Dehydro-3-deoxy-6-phospho-D-gluconate. ATP + 2-Dehydro-3-deoxy-D-gluconate <=> ADP + 2-Dehydro-3-deoxy-6-phospho-D-gluconate (R01541, EC 2.7.1.45). Catalysed by 2-dehydro-3-deoxygluconokinase: kdgK (EFS1_0305), EFS1_0668.
(3) 2-Dehydro-3-deoxy-6-phospho-D-gluconate <=> D-Glyceraldehyde 3-phosphate + Pyruvate (R05605, EC 4.1.2.14). Catalysed by 2-dehydro-3-deoxyphosphogluconate aldolase / (4S)-4-hydroxy-2-oxoglutarate aldolase: kdgA (EFS1_0304), eda (EFS1_2562).
(4) D-Glyceraldehyde 3-phosphate <=> 3-Phospho-D-glyceroyl phosphate. Reaction R01061 (EFS1_1283, gap), as in step 6 of module M00001.
(5) 3-Phospho-D-glyceroyl phosphate <=> 3-Phospho-D-glycerate. Reaction R01512 (pgk), as in step 7 of module M00001.

## Molybdenum cofactor biosynthesis, GTP => molybdenum cofactor (module M00880, partly present)
(1) GTP <=> (8S)-3',8-Cyclo-7,8-dihydroguanosine 5'-triphosphate. GTP + S-Adenosyl-L-methionine + Reduced acceptor <=> (8S)-3',8-Cyclo-7,8-dihydroguanosine 5'-triphosphate + 5'-Deoxyadenosine + L-Methionine + Acceptor (R09394, EC 4.1.99.22). Catalysed by GTP 3',8-cyclase: moaA (EFS1_1219).
(2) (8S)-3',8-Cyclo-7,8-dihydroguanosine 5'-triphosphate <=> Precursor Z. (8S)-3',8-Cyclo-7,8-dihydroguanosine 5'-triphosphate + H2O <=> Precursor Z + Diphosphate (R11372, EC 4.6.1.17). Catalysed by cyclic pyranopterin monophosphate synthase: moaC (EFS1_1218).
(3) Precursor Z <=> Molybdopterin. Reaction R09395. No gene is listed for this step.
(4) Molybdopterin <=> Adenylated molybdopterin. ATP + Molybdopterin <=> Diphosphate + Adenylated molybdopterin (R09726, EC 2.7.7.75). Catalysed by molybdopterin adenylyltransferase: moaB (EFS1_1221).
(5) Adenylated molybdopterin <=> Molybdoenzyme molybdenum cofactor. Adenylated molybdopterin + Molybdate <=> Molybdoenzyme molybdenum cofactor + AMP + H2O (R09735, EC 2.10.1.1). Catalysed by molybdopterin molybdotransferase: EFS1_1217.

## Cysteine biosynthesis, methionine => cysteine (module M00609, partly present)
(1) L-Methionine <=> S-Adenosyl-L-methionine. Orthophosphate + Diphosphate + S-Adenosyl-L-methionine <=> ATP + L-Methionine + H2O (R00177, EC 2.5.1.6). Catalysed by S-adenosylmethionine synthetase: metK (EFS1_0625).
(2) S-Adenosyl-L-methionine <=> S-Adenosyl-L-homocysteine. Reaction R10404. No gene is listed for this step.
(3) S-Adenosyl-L-homocysteine <=> S-Ribosyl-L-homocysteine. S-Adenosyl-L-homocysteine + H2O <=> S-Ribosyl-L-homocysteine + Adenine (R00194, EC 3.2.2.9). Catalysed by adenosylhomocysteine nucleosidase: EFS1_0858, EFS1_2164.
(4) S-Ribosyl-L-homocysteine <=> L-Homocysteine. S-Ribosyl-L-homocysteine <=> (S)-4,5-Dihydroxypentane-2,3-dione + L-Homocysteine (R01291, EC 4.4.1.21). Catalysed by S-ribosylhomocysteine lyase: EFS1_1005.
(5) L-Homocysteine <=> L-Cystathionine. Reaction R10305. No gene is listed for this step.
(6) L-Cystathionine <=> L-Cysteine. Reaction R01001. No gene is listed for this step.

## Ornithine-ammonia cycle (module M00978, partly present)
(1) Ammonia <=> L-Glutamine. ATP + L-Glutamate + Ammonia <=> ADP + Orthophosphate + L-Glutamine (R00253, EC 6.3.1.2). Catalysed by glutamine synthetase: glnA (EFS1_1760).
(2) L-Glutamine <=> Carbamoyl phosphate. Reaction R00575 (carB, carA), as in step 1 of module M00051.
(3) Carbamoyl phosphate <=> L-Citrulline. Carbamoyl phosphate + L-Ornithine <=> Orthophosphate + L-Citrulline (R01398, EC 2.1.3.3). Catalysed by ornithine carbamoyltransferase: EFS1_0100.
(4) L-Citrulline <=> N-(L-Arginino)succinate. Reaction R01954. No gene is listed for this step.
(5) N-(L-Arginino)succinate <=> L-Arginine. Reaction R01086. No gene is listed for this step.
(6) L-Arginine <=> CO2 + Ammonia. Reaction R13308. No gene is listed for this step.
